One subsystem of Model Exported from COBRA Toolbox (segrelab/Prochlorococcus_Model), a genome-scale metabolic model of Prochlorococcus marinus subsp. pastoris str. CCMP1986: 78 reactions.

Boundary reactions, extracellular, leaves the system: Amino sugars pool; Adenosine 3_5-bisphosphate; Acyl-carrier protein; Apo-(acyl-carrier-protein); Thioredoxin; Free fatty acids; Artificial Protein biomass precursor; Cobamide coenzyme; Biotin; FAD; Glycolaldehyde; Lipoylprotein; Menaquinone; Methanol; Nicotinate; S-Adenosyl-4-methylthio-2-oxobutanoate; S-Methyl-5-thio-D-ribose; N-Acetylornithine; THF-polyglutamate; Thiamin diphosphate; tRNA; Glycolate; Biomass; Cadaverine; CO; Cyanate; Glycogen; Spermine; Thiosulfate; Urea; L-Alanine; L-Arginine; L-Asparagine; L-Aspartate; L-Cystine; L-Glutamate; L-Glutamine; Glycine; L-Histidine; L-Isoleucine; L-Leucine; L-Lysine; L-Methionine; L-Phenylalanine; L-Proline; L-Serine; L-Threonine; L-Tryptophan; L-Tyrosine; L-Valine; D-Glucose; sn-Glycerol 3-phosphate; Lipid A disaccharide; Phosphonate.
Boundary reactions, extracellular, closed by default: amino_acid_pool.
Boundary reactions, extracellular, both ways: Ammonia; Cadmium; Ca2+; Cl-; CO2; Cobalt ion; Copper; Orthophosphate; H2O; Hydrogen sulfide; HCO3-; H+; Fe2+; Photon; Magnesium cation; Molybdenum; O2; K+; Selenate; Na+; Strontium cation; Sulfate; Zn2+.

Subsystem: Exchange Reaction